Pathway: Streptomycin biosynthesis - Acidovorax sp. FHTAMBA
KEGG pathway acix00521
Organism: Acidovorax sp. FHTAMBA (Prokaryotes > Bacteria > Betaproteobacteria > Acidovorax)
Projected from a reference pathway through KEGG orthologs, so not all of it need apply to this organism.
Only part of this genome's gene assignments is listed here.
Class: Metabolism > Biosynthesis of other secondary metabolites

## Reactions
dTDP-glucose => dTDP-4-oxo-6-deoxy-D-glucose. dTDP-glucose <=> dTDP-4-oxo-6-deoxy-D-glucose + H2O (R06513, EC 4.2.1.46). Catalysed by dTDP-glucose 4,6-dehydratase: rfbB (AAFF19_04450).
